One subsystem of Path2Models BMID000000140223, a genome-scale metabolic model of Haemophilus somnus (strain 129Pt): 1 reaction and 4 genes.
The model assigns no subsystems; reactions are grouped by the KEGG pathway of their KEGG reaction, so a group may be only a fragment of its pathway. Arrows are two-way because the pipeline did not curate directions.

- H(+) + malonyl-CoA(5-) + ADP + phosphate <=> acetyl-CoA(4-) + ATP + bicarbonate in the intracellular. Acetyl-CoA:carbon-dioxide ligase (ADP-forming) (EC 6.4.1.2), encoded by HS_0568 or HS_0569 or HS_0881 or HS_0932.

Genes: HS_0568, HS_0569, HS_0881, HS_0932

Subsystem: Tetracycline biosynthesis